Nitrogen metabolism - Clostridium acetobutylicum DSM 1731
KEGG pathway cae00910
Organism: Clostridium acetobutylicum DSM 1731 (Prokaryotes > Bacteria > Clostridia > Clostridium)
Projected from a reference pathway through KEGG orthologs, so not all of it need apply to this organism.
Class: Metabolism > Energy metabolism

## Reactions
  Nitrogen => Ammonia. 16 ATP + Nitrogen + 8 Reduced ferredoxin + 8 H+ + 16 H2O <=> 16 Orthophosphate + 16 ADP + 8 Oxidized ferredoxin + 2 Ammonia + Hydrogen (R05185, EC 1.18.6.1). Catalysed by nitrogenase molybdenum-iron protein alpha chain: nifD (SMB_G0261); nitrogenase iron protein NifH: nifH (SMB_G0258); nitrogenase molybdenum-iron protein beta chain: nifK (SMB_G0262).
  Nitrite => Ammonia. Ammonia + 2 H2O + 6 Oxidized ferredoxin <=> Nitrite + 6 Reduced ferredoxin + 6 H+ (R00790, EC 1.7.7.1). Catalysed by ferredoxin-nitrite reductase: sir1 (SMB_G0095).
  Ammonia => L-Glutamine. ATP + L-Glutamate + Ammonia <=> ADP + Orthophosphate + L-Glutamine (R00253, EC 6.3.1.2). Catalysed by glutamine synthetase: glnA (SMB_G2693).
  L-Glutamate <=> Ammonia. L-Glutamate + NADP+ + H2O <=> 2-Oxoglutarate + Ammonia + NADPH + H+ (R00248, EC 1.4.1.13, 1.4.1.4). Catalysed by glutamate dehydrogenase (NADP+): SMB_G0753; glutamate synthase (NADPH) large chain: gltB (SMB_G1698); glutamate synthase (NADPH) small chain: SMB_G0780, SMB_G1699.
  L-Glutamine => L-Glutamate. 2 L-Glutamate + NADP+ <=> L-Glutamine + 2-Oxoglutarate + NADPH + H+ (R00114, EC 1.4.1.13). Catalysed by glutamate synthase (NADPH) large chain: gltB; glutamate synthase (NADPH) small chain: SMB_G0780, SMB_G1699.
  CO2 => HCO3-. HCO3- + H+ <=> CO2 + H2O (R10092, EC 4.2.1.1). Catalysed by carbonic anhydrase: cynT (SMB_G2517); carbonic anhydrase: SMB_G1066.
  Hydroxylamine => Ammonia. Ammonia + NAD+ + H2O <=> Hydroxylamine + NADH + H+ (R00143, EC 1.7.99.1). Catalysed by hydroxylamine reductase: hcp1 (SMB_G2785), hcp2 (SMB_G3466).
  2-Nitropropane => Nitrite. Ethylnitronate + Oxygen + Reduced FMN <=> Acetaldehyde + Nitrite + FMN + H2O (R00025, EC 1.13.12.16). Catalysed by nitronate monooxygenase: SMB_G3621.

## Modules complete in this genome
  Nitrogen fixation, nitrogen => ammonia (M00175)
